One subsystem of AGORA2 Escherichia coli EC1845, a genome-scale metabolic model of Escherichia coli EC1845, version 2.01: 9 reactions and 19 genes.

1. N-acetylglutamate synthase, EC 2.3.1.1
   Acetyl-CoA + L-glutamate → N-acetyl-L-glutamate(2-) + CoA + H+  (cytosol)
   Genes: 1005540.3.3455_1.peg

2. Acetylornithine deacetylase, reversible, EC 3.5.1.14, 3.5.1.16
   N(2)-acetyl-L-ornithine + H2O ⇌ Acetate + Ornithine  (cytosol)
   Genes: 1005540.3.1690.peg or 1005540.3.2132_10.peg or 1005540.3.3288.peg or 1005540.3.3998.peg

3. Glycine Amidinotransferase, Cytosolic, EC 2.1.4.1
   L-arginine + Glycine ⇌ guanidinoacetic acid + Ornithine  (cytosol)
   Genes: ECEC1845_RS10050 or ECEC1845_RS20715 or ECEC1845_RS00490 or ECEC1845_RS02715

4. ornithine carbamoyltransferase, EC 2.1.3.3
   Carbamoyl phosphate + Ornithine ⇌ L-citrulline + H+ + phosphate  (cytosol)
   Genes: 1005540.3.5014_21.peg

5. Ornithine Decarboxylase, EC 4.1.1.17
   H+ + Ornithine → CO2 + Putrescine  (cytosol)
   Genes: (ECEC1845_RS07665 or WP_001292415.1 or WP_000839815.1 or ECEC1845_RS21600) or (WP_001120698.1 or ECEC1845_RS08340)

6. Spermidine Synthase, EC 2.5.1.16
   S-Adenosylmethioninamine + Putrescine → 5-Methylthioadenosine + H+ + Spermidine  (cytosol)
   Genes: ECEC1845_RS24425

7. N-acetyl-g-glutamyl-phosphate reductase, EC 1.2.1.38
   2-acetamido-5-oxopentanoate + NADP+ + phosphate ⇌ N-acetyl-L-gamma-glutamyl phosphate(3-) + H+ + NADPH  (cytosol)
   Genes: 1005540.3.4697.peg

8. L-Glutamate 5-Semialdehyde Dehydratase (Spontaneous)
   L-Glutamate 5-semialdehyde → 1-Pyrroline-5-carboxylate + H2O + H+  (cytosol)

9. L-Glutamine:Pyruvate Aminotransferase, EC 2.6.1.15
   L-glutamine + Pyruvate → 2-oxoglutaramate + L-alanine  (cytosol)
   Genes: WP_000069223.1

Genes: 1005540.3.3455_1.peg, 1005540.3.1690.peg, 1005540.3.2132_10.peg, 1005540.3.3288.peg, 1005540.3.3998.peg, 1005540.3.4697.peg, ECEC1845_RS10050, ECEC1845_RS20715, ECEC1845_RS00490, ECEC1845_RS02715, 1005540.3.5014_21.peg, ECEC1845_RS07665, WP_001292415.1, WP_000839815.1, ECEC1845_RS21600, WP_001120698.1, ECEC1845_RS08340, ECEC1845_RS24425, WP_000069223.1

Subsystem: Urea cycle